One subsystem of Arnold2014_WT_cold_Loopless_100220 (HAHerrmann/FluxSamplingCol0Fum2), a genome-scale metabolic model of Arabidopsis thaliana: 3 reactions and 10 genes.

- H2O, water + UDP-Glucose => Uridine diphosphate + Cellulose, 1 repeat units in the cytosol. cellulose synthase (EC 2.4.1.12), encoded by CESA1 [AT4G32410] or CESA2 [AT4G39350] or CEV1 [AT5G05170] or CESA4 [AT5G44030] or CESA5 [AT5G09870] or CESA6 [AT5G64740] or IRX3 [AT5G17420] or IRX1 [AT4G18780] or CESA9 [AT2G21770] or CESA10 [AT2G25540]. Closed in the default model.
- UDP-Glucose + Cellulose, 1 repeat units => Uridine diphosphate + Cellulose, 2 repeat units in the cytosol. cellulose synthase (EC 2.4.1.12), encoded by CESA1 [AT4G32410] or CESA2 [AT4G39350] or CEV1 [AT5G05170] or CESA4 [AT5G44030] or CESA5 [AT5G09870] or CESA6 [AT5G64740] or IRX3 [AT5G17420] or IRX1 [AT4G18780] or CESA9 [AT2G21770] or CESA10 [AT2G25540]. Closed in the default model.
- UDP-Glucose + Cellulose, 2 repeat units => Cellulose, 3 repeat units + Uridine diphosphate in the cytosol. cellulose synthase (EC 2.4.1.12), encoded by CESA1 [AT4G32410] or CESA2 [AT4G39350] or CEV1 [AT5G05170] or CESA4 [AT5G44030] or CESA5 [AT5G09870] or CESA6 [AT5G64740] or IRX3 [AT5G17420] or IRX1 [AT4G18780] or CESA9 [AT2G21770] or CESA10 [AT2G25540]. Closed in the default model.

Genes: CESA1, CESA2, CEV1, CESA4, CESA5, CESA6, IRX3, IRX1, CESA9, CESA10

Subsystem: cellulose synthesis